One subsystem of Genome-scale model of Yarrowia lipolytica W29 (yhong075-sketch/iyali26_gem), a genome-scale metabolic model of Yarrowia lipolytica: 26 reactions and 27 genes.

- L-alanine + ATP + tRNA(Ala) -> AMP + diphosphate + Ala-tRNA(Ala) in the cytoplasm. alanyl-tRNA synthetase (EC 6.1.1.7), encoded by YALI1_B05571g. MetaNetX MNXR115678.
- ATP + L-arginine + tRNA(Arg) -> AMP + diphosphate + Arg-tRNA(Arg) in the cytoplasm. arginyl-tRNA synthetase (EC 6.1.1.19), encoded by YALI1_E21345g. MetaNetX MNXR153017.
- ATP + L-arginine + tRNA(Arg), mitchondrial -> AMP + diphosphate + Arg-tRNA(Arg) in the mitochondria. arginyl-tRNA synthetase (EC 6.1.1.19), encoded by YALI1_E21345g. MetaNetX MNXR153017.
- ATP + L-asparagine + tRNA(Asn) -> AMP + diphosphate + Asn-tRNA(Asn) in the cytoplasm. Asparaginyl-tRNA synthetase (EC 6.1.1.22), encoded by YALI1_E05907g. MetaNetX MNXR153027.
- ATP + L-asparagine + tRNA(Asn), mitchondrial -> AMP + diphosphate + Asn-tRNA(Asn) in the mitochondria. asparaginyl-tRNA synthetase, miotchondrial (EC 6.1.1.22), encoded by YALI1_E05833g. MetaNetX MNXR153029.
- ATP + L-aspartate + tRNA(Asp) -> AMP + diphosphate + Asp-tRNA(Asp) in the cytoplasm. Aspartyl-tRNA synthetase (EC 6.1.1.12), encoded by YALI1_D28087g. MetaNetX MNXR115727.
- ATP + L-aspartate + tRNA(Asp), mitchondrial -> AMP + diphosphate + Asp-tRNA(Asp) in the mitochondria. Aspartyl-tRNA synthetase (EC 6.1.1.12, 6.1.1.23), encoded by YALI1_F33819g. MetaNetX MNXR115727.
- ATP + L-cysteine + tRNA(Cys) -> AMP + diphosphate + Cys-tRNA(Cys) in the cytoplasm. cysteinyl-tRNA synthetase (EC 6.1.1.16), encoded by YALI1_D18577g. MetaNetX MNXR153294.
- L-glutamine + ATP + tRNA(Gln) -> AMP + diphosphate + Gln-tRNA(Gln) in the cytoplasm. glutaminyl-tRNA synthetase (EC 6.1.1.18), encoded by YALI1_C04882g. MetaNetX MNXR137259.
- L-glutamate + ATP + tRNA(Glu) -> AMP + diphosphate + Glu-tRNA(Glu) in the cytoplasm. glutamyl-tRNA synthetase (EC 6.1.1.17), encoded by YALI1_E33633g. MetaNetX MNXR145080.
- L-glutamate + ATP + tRNA(Glu), mitchondrial -> AMP + diphosphate + Glu-tRNA(Glu) in the mitochondria. glutamyl-tRNA synthetase (EC 6.1.1.17), encoded by YALI1_E21230g. MetaNetX MNXR145080.
- ATP + L-glycine + tRNA(Gly) -> AMP + diphosphate + Gly-tRNA(Gly) in the cytoplasm. glycyl-tRNA synthetase (EC 6.1.1.14), encoded by YALI1_E17574g. MetaNetX MNXR145096.
- ATP + L-histidine + tRNA(His) -> AMP + diphosphate + His-tRNA(His) in the cytoplasm. histidyl-tRNA synthetase (EC 6.1.1.21), encoded by YALI1_E16068g. MetaNetX MNXR115961.
- ATP + L-histidine + tRNA(His), mitchondrial -> AMP + diphosphate + His-tRNA(His) in the mitochondria. histidyl-tRNA synthetase (EC 6.1.1.21), encoded by YALI1_E16068g. MetaNetX MNXR115961.
- ATP + L-lysine + tRNA(Lys) -> AMP + diphosphate + Lys-tRNA(Lys) in the cytoplasm. lysyl-tRNA synthetase (EC 6.1.1.6), encoded by YALI1_F21769g. MetaNetX MNXR145482.
- ATP + L-lysine + tRNA(Lys), mitchondrial -> AMP + diphosphate + Lys-tRNA(Lys) in the mitochondria. lysyl-tRNA synthetase (EC 6.1.1.6), encoded by YALI1_D30570g. MetaNetX MNXR145482.
- L-methionine + ATP + tRNA(Met) -> AMP + diphosphate + Met-tRNA(Met) in the cytoplasm. methionyl-tRNA synthetase (EC 6.1.1.10), encoded by YALI1_F37354g. MetaNetX MNXR145597.
- ATP + L-methionine + tRNA(Met), mitchondrial -> AMP + diphosphate + Met-tRNA(Met) in the mitochondria. methionyl-tRNA synthetase (EC 6.1.1.10), encoded by YALI1_D04566g. MetaNetX MNXR145597.
- ATP + L-phenylalanine + tRNA(Phe) -> AMP + diphosphate + Phe-tRNA(Phe) in the cytoplasm. phenylalanyl-tRNA synthetase (EC 6.1.1.20), encoded by COBRAProtein554 and YALI1_D20473g. MetaNetX MNXR145998.
- ATP + L-phenylalanine + tRNA(Phe), mitchondrial -> AMP + diphosphate + Phe-tRNA(Phe) in the mitochondria. phenylalanyl-tRNA synthetase (EC 6.1.1.20), encoded by YALI1_C25782g. MetaNetX MNXR145998.
- ATP + L-proline + tRNA(Pro) -> H+_p+1 + AMP + diphosphate + Pro-tRNA(Pro) in the cytoplasm. prolyl-tRNA synthetase (EC 6.1.1.15), encoded by YALI1_D19110g or YALI1_E05929g. MetaNetX MNXR146134.
- ATP + L-serine + tRNA(Ser) -> AMP + diphosphate + Ser-tRNA(Ser) in the cytoplasm. seryl-tRNA synthetase (EC 6.1.1.11), encoded by YALI1_B07957g or YALI1_F03908g. MetaNetX MNXR123879.
- ATP + L-threonine + tRNA(Thr) -> AMP + diphosphate + Thr-tRNA(Thr) in the cytoplasm. threonyl-tRNA synthetase (EC 6.1.1.3), encoded by COBRAProtein641 or YALI1_F14882g. MetaNetX MNXR146545.
- ATP + L-threonine + tRNA(Thr), mitchondrial -> AMP + diphosphate + Thr-tRNA(Thr) in the mitochondria. threonyl-tRNA synthetase (EC 6.1.1.3), encoded by COBRAProtein641 or YALI1_F14882g. MetaNetX MNXR146545.
- ATP + L-tyrosine + tRNA(Tyr) -> AMP + diphosphate + Tyr-tRNA(Tyr) in the cytoplasm. tyrosyl-tRNA synthetase (EC 6.1.1.1), encoded by YALI1_C21487g. MetaNetX MNXR146615.
- ATP + L-tyrosine + tRNA(Tyr), mitchondrial -> AMP + diphosphate + Tyr-tRNA(Tyr) in the mitochondria. tyrosyl-tRNA synthetase (EC 6.1.1.1), encoded by YALI1_E34408g. MetaNetX MNXR146615.

Subsystem: Aminoacyl-tRNA biosynthesis